AGORA2 Anaerostipes nov ERR2221209: genome-scale metabolic model of Anaerostipes nov ERR2221209 (version 2.01)
AGORA2 reconstructs the metabolism of human-associated microbes: drafts from KBase/ModelSEED refined with the DEMETER pipeline (Heinken et al. 2023, PMID 36658342).

The model has 1089 reactions, 1029 metabolites and 932 genes. Metabolites by compartment: cytosol 922, extracellular space 107.

Subsystems (reactions, genes):
- Glycerophospholipid metabolism: 156, 29
- Exchange/demand reaction: 118, 114
- Transport, extracellular: 114, 189
- Fatty acid synthesis: 105, 16
- Nucleotide interconversion: 43, 30
- Cell wall biosynthesis: 39, 23
- Glycolysis/gluconeogenesis: 32, 67
- Vitamin B12 metabolism: 25, 12
- Valine, leucine, and isoleucine metabolism: 24, 28
- Folate metabolism: 22, 17
- Pentose phosphate pathway: 20, 61
- Peptide metabolism: 18, 3
- Pyruvate metabolism: 17, 43
- NAD metabolism: 16, 11
- Terpenoid backbone biosynthesis: 14, 9
- Arginine and proline metabolism: 13, 15
- Ubiquinone and other terpenoid-quinone biosynthesis: 13, 1
- Aminosugar metabolism: 12, 11
- Methionine and cysteine metabolism: 12, 15
- Glycine, serine, alanine, and threonine metabolism: 12, 22
- Pyrimidine synthesis: 12, 18
- Pyrimidine catabolism: 12, 10
- Purine synthesis: 11, 10
- Starch and sucrose metabolism: 11, 11
- Histidine metabolism: 11, 12
- Fructose and mannose metabolism: 11, 38
- Glyoxylate and dicarboxylate metabolism: 11, 12
- Inositol phosphate metabolism: 10, 17
- Purine catabolism: 10, 9
- Tryptophan metabolism: 10, 10
- CoA synthesis: 10, 9
- Phenylalanine metabolism: 10, 13
- Vitamin B2 metabolism: 9, 9
- Butanoate metabolism: 8, 16
- Fatty acid oxidation: 8, 4
- Thiamine metabolism: 8, 11
- Vitamin B6 metabolism: 7, 8
- Galactose metabolism: 7, 13
- Pentose and glucuronate interconversions: 6, 10
- Alanine and aspartate metabolism: 6, 7
- Citric acid cycle: 6, 5
- Lysine metabolism: 5, 5
- Heme synthesis: 5, 5
- Glutamate metabolism: 5, 12
- Propanoate metabolism: 4, 7
- Beta-alanine metabolism: 4, 3
- Urea cycle: 4, 3
- Cholesterol metabolism: 4, 3
- Nucleotide salvage pathway: 3, 2
- Tyrosine metabolism: 3, 5
- Unassigned: 3, 4
- Benzoate degradation: 2, 3
- Glutathione metabolism: 2, 3
- Reactions with no subsystem: 2, 11
- Biotin metabolism: 2, 4
- Nucleotide sugar metabolism: 2, 2
- tRNA Charging: 2, 2
- Biosynthesis of siderophore group nonribosomal peptides: 2, 2
- Naphthalene degradation: 2, 4
- ROS detoxification: 2, 3
- Carbon fixation pathways in prokaryotes: 1, 1
- Methane metabolism: 1, 4
- Phosphonate and phosphinate metabolism: 1, 1
- Tetrahydrobiopterin metabolism: 1, 1
- Miscellaneous: 1, 1
- Squalene and cholesterol synthesis: 1, 1
- Aminophosphonate metabolism: 1, 1
- Oxidative phosphorylation: 1, 1
- Plant polysaccharide degradation: 1, 3
- Selenoamino acid metabolism: 1, 1
- Lipopolysaccharide biosynthesis: 1, 1
- Sulfur metabolism: 1, 1